Cardiolipin Biosynthesis CL(i-12:0/a-13:0/15:0/21:0) (SMP0350449)

Organism: Homo sapiens
Category: Metabolite Pathway / Metabolic

Summary
Cardiolipin (CL) is an important component of the inner mitochondrial membrane where it constitutes about 20% of the total lipid composition. It is essential for the optimal function of numerous enzymes that are involved in mitochondrial energy metabolism (Wikipedia). Cardiolipin biosynthesis occurs mainly in the mitochondria, but there also exists an alternative synthesis route for CDP-diacylglycerol that takes place in the endoplasmic reticulum. This second route may supplement this pathway. All membrane-localized enzymes are coloured dark green in the image. First, dihydroxyacetone phosphate (or glycerone phosphate) from glycolysis is used by the cytosolic enzyme glycerol-3-phosphate dehydrogenase [NAD(+)] to synthesize sn-glycerol 3-phosphate. Second, the mitochondrial outer membrane enzyme glycerol-3-phosphate acyltransferase esterifies an acyl-group to the sn-1 position of sn-glycerol 3-phosphate to form 1-acyl-sn-glycerol 3-phosphate (lysophosphatidic acid or LPA). Third, the enzyme 1-acyl-sn-glycerol-3-phosphate acyltransferase converts LPA into phosphatidic acid (PA or 1,2-diacyl-sn-glycerol 3-phosphate) by esterifying an acyl-group to the sn-2 position of the glycerol backbone. PA is then transferred to the inner mitochondrial membrane to continue cardiolipin synthesis. Fourth, magnesium-dependent phosphatidate cytidylyltransferase catalyzes the conversion of PA into CDP-diacylglycerol. Fifth, CDP-diacylglycerol--glycerol-3-phosphate 3-phosphatidyltransferase synthesizes phosphatidylglycerophosphate (PGP). Sixth, phosphatidylglycerophosphatase and protein-tyrosine phosphatase dephosphorylates PGP to form phosphatidylglycerol (PG). Last, cardiolipin synthase catalyzes the synthesis of cardiolipin by transferring a phosphatidyl group from a second CDP-diacylglycerol to PG. It requires a divalent metal cation cofactor.

Reactions among these elements
1. Dihydroxyacetone phosphate + NADH => Glycerol 3-phosphate + NAD; catalyst: Glycerol-3-phosphate dehydrogenase [NAD(+)], cytoplasmic (GPD1)
2. Isododecanoyl-CoA + Glycerol 3-phosphate => Coenzyme A + LysoPA(i-12:0/0:0); catalyst: Glycerol-3-phosphate acyltransferase (GPAM)
3. LysoPA(i-12:0/0:0) + Anteisotridecanoyl-CoA => PA(i-12:0/a-13:0) + Coenzyme A; catalyst: 1-Acyl-sn-glycerol-3-phosphate acyltransferase epsilon (AGPAT5)
4. Cytidine triphosphate + PA(i-12:0/a-13:0) => Pyrophosphate + CDP-DG(i-12:0/a-13:0); catalyst: Phosphatidate cytidylyltransferase 2 (CDS2)
5. CDP-DG(i-12:0/a-13:0) + Glycerol 3-phosphate => PGP(i-12:0/a-13:0) + Cytidine monophosphate; catalyst: CDP-diacylglycerol--glycerol-3-phosphate 3-phosphatidyltransferase, mitochondrial (PGS1)

Proteins
Glycerol-3-phosphate dehydrogenase [NAD(+)], cytoplasmic (GPD1, P21695); 1-Acyl-sn-glycerol-3-phosphate acyltransferase epsilon (AGPAT5, Q9NUQ2); Phosphatidate cytidylyltransferase 2 (CDS2, O95674); CDP-diacylglycerol--glycerol-3-phosphate 3-phosphatidyltransferase, mitochondrial (PGS1, Q32NB8); Phosphatidylglycerophosphatase and protein-tyrosine phosphatase 1 (PTPMT1, Q8WUK0); Cardiolipin synthase (CRLS1, Q9UJA2); Glycerol-3-phosphate acyltransferase

Genes in the diagram
GPAM

Metabolites
Anteisotridecanoyl-CoA; CDP-DG(i-12:0/a-13:0); Coenzyme A; Cytidine monophosphate; Cytidine triphosphate; Dihydroxyacetone phosphate; Glycerol 3-phosphate; Hydrogen Ion; Isododecanoyl-CoA; LysoPA(i-12:0/0:0); NAD; NADH; PA(i-12:0/a-13:0); PG(16:0/16:0); PGP(i-12:0/a-13:0); Phosphate; Pyrophosphate; Water

References
PMID 16678169, PMID 21173190, PMID 22409430, PMID 18238778, PMID 24549054, PMID 7772607, PMID 14702039, PMID 17974005